# Cardiolipin Biosynthesis CL(20:4(5Z,8Z,11Z,14Z)/22:6(4Z,7Z,10Z,13Z,16Z,19Z)/22:5(7Z,10Z,13Z,16Z,19Z)/22:5(4Z,7Z,10Z,13Z,16Z)) (SMP0029798, PW030675)

Organism: Homo sapiens
Category: Metabolic

## Summary
Cardiolipin (CL) is an important component of the inner mitochondrial membrane where it constitutes about 20% of the total lipid composition. It is essential for the optimal function of numerous enzymes that are involved in mitochondrial energy metabolism. (Wikipedia) Cardiolipin biosynthesis occurs mainly in the mitochondria, but there also exists an alternative synthesis route for CDP-diacylglycerol that takes place in the endoplasmic reticulum. This second route may supplement this pathway. All membrane-localized enzymes are coloured dark green in the image. First, dihydroxyacetone phosphate (or glycerone phosphate) from glycolysis is used by the cytosolic enzyme glycerol-3-phosphate dehydrogenase [NAD(+)] to synthesize sn-glycerol 3-phosphate. Second, the mitochondrial outer membrane enzyme glycerol-3-phosphate acyltransferase esterifies an acyl-group to the sn-1 position of sn-glycerol 3-phosphate to form 1-acyl-sn-glycerol 3-phosphate (lysophosphatidic acid or LPA). Third, the enzyme 1-acyl-sn-glycerol-3-phosphate acyltransferase converts LPA into phosphatidic acid (PA or 1,2-diacyl-sn-glycerol 3-phosphate) by esterifying an acyl-group to the sn-2 position of the glycerol backbone. PA is then transferred to the inner mitochondrial membrane to continue cardiolipin synthesis. Fourth, magnesium-dependent phosphatidate cytidylyltransferase catalyzes the conversion of PA into CDP-diacylglycerol. Fifth, CDP-diacylglycerol--glycerol-3-phosphate 3-phosphatidyltransferase synthesizes phosphatidylglycerophosphate (PGP). Sixth, phosphatidylglycerophosphatase and protein-tyrosine phosphatase dephosphorylates PGP to form phosphatidylglycerol (PG). Last, cardiolipin synthase catalyzes the synthesis of cardiolipin by transferring a phosphatidyl group from a second CDP-diacylglycerol to PG. It requires a divalent metal cation cofactor.

## Proteins
Phosphatidate cytidylyltransferase 2 (CDS2, O95674); Cardiolipin synthase (CRLS1, Q9UJA2); CDP-diacylglycerol--glycerol-3-phosphate 3-phosphatidyltransferase, mitochondrial (PGS1, Q32NB8); Glycerol-3-phosphate acyltransferase 1, mitochondrial (GPAM, Q9HCL2); Glycerol-3-phosphate dehydrogenase [NAD(+)], cytoplasmic (GPD1, P21695); Phosphatidylglycerophosphatase and protein-tyrosine phosphatase 1 (PTPMT1, Q8WUK0); 1-acyl-sn-glycerol-3-phosphate acyltransferase epsilon (AGPAT5, Q9NUQ2)

## Metabolites
Arachidonyl-CoA; CDP-DG(20:4(5Z,8Z,11Z,14Z)/22:6(4Z,7Z,10Z,13Z,16Z,19Z)); CDP-DG(22:5(7Z,10Z,13Z,16Z,19Z)/22:5(4Z,7Z,10Z,13Z,16Z)); CL(20:4(5Z,8Z,11Z,14Z)/22:6(4Z,7Z,10Z,13Z,16Z,19Z)/22:5(7Z,10Z,13Z,16Z,19Z)/22:5(4Z,7Z,10Z,13Z,16Z)); Coenzyme A; Cytidine monophosphate; Cytidine triphosphate; Dihydroxyacetone phosphate; Docosahexaenoyl-CoA; Glycerol 3-phosphate; Hydrogen Ion; LPA(20:4(5Z,8Z,11Z,14Z)/0:0); NAD; NADH; PA(20:4(5Z,8Z,11Z,14Z)/22:6(4Z,7Z,10Z,13Z,16Z,19Z)); PG(20:4(5Z,8Z,11Z,14Z)/22:6(4Z,7Z,10Z,13Z,16Z,19Z)); PGP(20:4(5Z,8Z,11Z,14Z)/22:6(4Z,7Z,10Z,13Z,16Z,19Z)); Phosphate; Pyrophosphate; Water

## Reactions
1. NADH + Dihydroxyacetone phosphate + Hydrogen Ion => NAD + Glycerol 3-phosphate; enzyme: Glycerol-3-phosphate dehydrogenase [NAD(+)], cytoplasmic (GPD1)
2. Arachidonyl-CoA + Glycerol 3-phosphate => Coenzyme A + LPA(20:4(5Z,8Z,11Z,14Z)/0:0); enzyme: Glycerol-3-phosphate acyltransferase 1, mitochondrial (GPAM)
3. Docosahexaenoyl-CoA + LPA(20:4(5Z,8Z,11Z,14Z)/0:0) => Coenzyme A + PA(20:4(5Z,8Z,11Z,14Z)/22:6(4Z,7Z,10Z,13Z,16Z,19Z)); enzyme: 1-acyl-sn-glycerol-3-phosphate acyltransferase epsilon (AGPAT5)
4. Cytidine triphosphate + PA(20:4(5Z,8Z,11Z,14Z)/22:6(4Z,7Z,10Z,13Z,16Z,19Z)) => CDP-DG(20:4(5Z,8Z,11Z,14Z)/22:6(4Z,7Z,10Z,13Z,16Z,19Z)) + Pyrophosphate; enzyme: Phosphatidate cytidylyltransferase 2 (CDS2); EC 2.7.7.41
5. CDP-DG(20:4(5Z,8Z,11Z,14Z)/22:6(4Z,7Z,10Z,13Z,16Z,19Z)) + Glycerol 3-phosphate => PGP(20:4(5Z,8Z,11Z,14Z)/22:6(4Z,7Z,10Z,13Z,16Z,19Z)) + Cytidine monophosphate; enzyme: CDP-diacylglycerol--glycerol-3-phosphate 3-phosphatidyltransferase, mitochondrial (PGS1); EC 2.7.8.5
6. PGP(20:4(5Z,8Z,11Z,14Z)/22:6(4Z,7Z,10Z,13Z,16Z,19Z)) + Water => PG(20:4(5Z,8Z,11Z,14Z)/22:6(4Z,7Z,10Z,13Z,16Z,19Z)) + Phosphate; enzyme: Phosphatidylglycerophosphatase and protein-tyrosine phosphatase 1 (PTPMT1)
7. PG(20:4(5Z,8Z,11Z,14Z)/22:6(4Z,7Z,10Z,13Z,16Z,19Z)) + CDP-DG(22:5(7Z,10Z,13Z,16Z,19Z)/22:5(4Z,7Z,10Z,13Z,16Z)) => Cytidine monophosphate + CL(20:4(5Z,8Z,11Z,14Z)/22:6(4Z,7Z,10Z,13Z,16Z,19Z)/22:5(7Z,10Z,13Z,16Z,19Z)/22:5(4Z,7Z,10Z,13Z,16Z)); enzyme: Cardiolipin synthase (CRLS1)

## Linked pathways
Glycolysis via Dihydroxyacetone phosphate

## References
PMID 16678169, PMID 21173190, PMID 22409430, PMID 18238778, PMID 16460752, PMID 24549054, PMID 7772607, PMID 14702039, PMID 17974005